Cardiolipin Biosynthesis CL(14:1(9Z)/16:1(9Z)/20:1(11Z)/22:1(9Z)) (PW011261)

Organism: Saccharomyces cerevisiae S288C
Source: YMDB

Proteins:
Probable 1-acyl-sn-glycerol-3-phosphate acyltransferase (SLC1, YDL052C, P33333); Glycerol-3-phosphate O-acyltransferase 1 (GPT1, YBL011W, P32784); Glycerol-3-phosphate O-acyltransferase 2 (GPT2, YKR067W, P36148); Lysophospholipid acyltransferase (ALE1, YOR175C, Q08548); CDP-diacylglycerol--glycerol-3-phosphate 3-phosphatidyltransferase (PGS1, YCL004W, P25578); Phosphatidate cytidylyltransferase (CDS1, YBR029C, P38221); Cardiolipin synthase (CRD1, YDL142C, Q07560); Lipase 5 (TGL5, YOR081C, Q12043); Lipase 4 (TGL4, YKR089C, P36165); Phosphatidylglycerophosphatase GEP4, mitochondrial (GEP4, YHR100C, P38812); Taz1p (N1NWI7); Cld1p (N1P9W4); Mitochondrial distribution and morphology protein 35 (MDM35, YKL053C-A, O60200); Mitochondrial distribution and morphology protein 10 (MDM10, YAL010C, P18409); Maintenance of mitochondrial morphology protein 1 (MMM1, YLL006W, P41800); Mitochondrial distribution and morphology protein 34 (MDM34, YGL219C, P53083); Phosphatidate cytidylyltransferase, mitochondrial (TAM41, YGR046W, P53230); Protein UPS1, mitochondrial (UPS1, YLR193C, Q05776); Lysophosphatidic acid:oleoyl-CoA acyltransferase 1 (LOA1, YPR139C, Q06508); Mitochondrial distribution and morphology protein 12 (MDM12, YOL009C, Q92328)

Metabolites:
Coenzyme A; Glycerol 3-phosphate; Pyrophosphate; LPA(16:0/0:0); Cytidine triphosphate; Palmityl-CoA; Dihydroxyacetone phosphate; Cytidine monophosphate; NADPH; NADP; hexadec-2-enoyl-CoA; palmitoyl-CoA; hydron; water; phosphate; PA(16:0/16:1(9Z)); CL(14:1(9Z)/16:1(9Z)/20:1(11Z)/22:1(9Z)); 1-MLCL(0:0/16:0/16:0/16:0); 2-MLCL(16:0/16:0/16:0/0:0); CDP-DG(14:1(9Z)/16:1(9Z)); CDP-DG(20:1(11Z)/22:1(9Z)); PA(14:1(9Z)/16:1(9Z)); PGP(14:1(9Z)/16:1(9Z)); PG(14:1(9Z)/16:1(9Z)); Glycerone phosphate

Reactions of these enzymes among the pathway's metabolites:
1. PA(14:1(9Z)/16:1(9Z)) + Hydrogen Ion + Cytidine triphosphate => Pyrophosphate + CDP-DG(14:1(9Z)/16:1(9Z)); enzyme: Phosphatidate cytidylyltransferase (CDS1), Phosphatidate cytidylyltransferase, mitochondrial (TAM41)
2. CDP-DG(14:1(9Z)/16:1(9Z)) + Glycerol 3-phosphate => PGP(14:1(9Z)/16:1(9Z)) + Hydrogen Ion + Cytidine monophosphate; enzyme: CDP-diacylglycerol--glycerol-3-phosphate 3-phosphatidyltransferase (PGS1)
3. PGP(14:1(9Z)/16:1(9Z)) + Water => Phosphate + PG(14:1(9Z)/16:1(9Z)); enzyme: Phosphatidylglycerophosphatase GEP4, mitochondrial (GEP4)
4. PG(14:1(9Z)/16:1(9Z)) + CDP-DG(20:1(11Z)/22:1(9Z)) => Cytidine monophosphate + Hydrogen Ion + CL(14:1(9Z)/16:1(9Z)/20:1(11Z)/22:1(9Z)); enzyme: Cardiolipin synthase (CRD1)
5. CL(14:1(9Z)/16:1(9Z)/20:1(11Z)/22:1(9Z)) => 1-MLCL(0:0/16:0/16:0/16:0); enzyme: Cld1p (N1P9W4)
6. 2-MLCL(16:0/16:0/16:0/0:0) => CL(14:1(9Z)/16:1(9Z)/20:1(11Z)/22:1(9Z)); enzyme: Taz1p (N1NWI7)